N10-formyl-tetrahydrofolate biosynthesis in Lachnospiraceae bacterium 1 4 56FAA
Subsystem of Generated by homology with MetaCyc database (JunGeng/Microbiota-D3), a genome-scale metabolic model of Lachnospiraceae bacterium 1 4 56FAA. It holds 4 reactions and 6 genes.

- 5-METHYL-THF-GLU-N + L-homocysteine → L-methionine + H4PteGlun in the system. cob(I)alamin-dependent methionine synthase (EC 2.1.1.13), encoded by WP_009266026.1.
- L-serine + H4PteGlun ⇌ glycine + (-)CH2H4folate + H2O in the system. serine hydroxymethyltransferase;5,10-methylenetetrahydrofolate:glycine hydroxymethyltransferase (EC 2.1.2.1), encoded by WP_009266435.1.
- (-)CH2H4folate + NADH + H+ → 5-METHYL-THF-GLU-N + NAD+ in the system. 5,10-methylenetetrahydrofolate reductase;methylene tetrahydrofolate reductase (EC 1.5.1.20), encoded by WP_009266024.1 or WP_009267173.1 or WP_009268551.1.
- dUMP + (-)CH2H4folate → DIHYDROFOLATE-GLU-N + dTMP in the system. dTMP synthase;thymidylate synthase;5,10-methylenetetrahydrofolate:dUMP C-methyltransferase (EC 2.1.1.45), encoded by WP_009268573.1.